One subsystem of AGORA 1.03 Fusobacterium nucleatum subsp. vincentii 3_1_36A2, a genome-scale metabolic model of Fusobacterium nucleatum subsp. vincentii 3_1_36A2: 3 reactions and 3 genes.

1. Erythrose 4-phosphate dehydrogenase, EC 1.2.1.72
   D-Erythrose 4-phosphate + H2O + NAD+ ⇌ 4-Phospho-D-erythronate + 2 H+ + NADH  (cytosol)
   Genes: 68766.4.peg.1277

2. NAD-dependent threonine 4-phosphate dehydrogenase
   NAD+ + O-Phospho-4-hydroxy-L-threonine ⇌ 2-Amino-3-oxo-4-phosphonooxybutyrate + H+ + NADH  (cytosol)
   Genes: 68766.4.peg.364

3. Pyridoxine biosynthesis glutamine amidotransferase
   Glyceraldehyde 3-phosphate + L-glutamine + D-ribulose 5-phosphate(2-) → L-glutamate(1-) + 3 H2O + H+ + phosphate + Pyridoxal 5-phosphate  (cytosol)
   Genes: 68766.4.peg.1811

Genes: 68766.4.peg.1277, 68766.4.peg.364, 68766.4.peg.1811

Subsystem: Vitamin B6 metabolism